CoA synthesis in Lactobacillus crispatus JV V01
Subsystem of AGORA2 Lactobacillus crispatus JV V01, a genome-scale metabolic model of Lactobacillus crispatus JV V01, version 2.01. It holds 8 reactions and 9 genes.
Reactions are grouped by the subsystem they have in other AGORA2 strains.

1. acyl-carrier protein synthase (ACPS1), EC 2.7.8.7
   apoprotein + CoA => acyl carrier protein + H+ + adenosine 3,5-bismonophosphate(4-)  (cytoplasm)
   Genes: HMPREF0506_RS10045

2. Pantothenate Kinase (PNTK), EC 2.7.1.33
   ATP + (R)-Pantothenate => D-4-Phosphopantothenate + ADP + H+  (cytoplasm)
   Genes: 491076.4.1074_7.peg or 491076.4.1075_7.peg or 491076.4.93_7.peg

3. Phosphopantothenate-Cysteine Ligase (PPNCL3), EC 6.3.2.-, 6.3.2.5
   D-4-Phosphopantothenate + ATP + L-cysteine => N-((R)-4-Phosphopantothenoyl)-L-cysteine + AMP + H+ + Diphosphate  (cytoplasm)
   Genes: HMPREF0506_RS06650

4. Phosphopantothenoylcysteine Decarboxylase (PPCDC), EC 4.1.1.36
   N-((R)-4-Phosphopantothenoyl)-L-cysteine + H+ => CO2 + Pantetheine 4-phosphate  (cytoplasm)
   Genes: 491076.4.1327.peg

5. Phosphopantetheine Adenylyltransferase (Ec 2.7.7.3) (PTPAT)
   ATP + H+ + Pantetheine 4-phosphate => Dephospho-CoA + Diphosphate  (cytoplasm)
   Genes: 491076.4.1077_15.peg or 491076.4.649_15.peg

6. Dephospho Coenzyme A Kinase (DPCOAK), EC 2.7.1.24
   ATP + Dephospho-CoA => ADP + CoA + H+  (cytoplasm)
   Genes: 491076.4.2032_12.peg

7. ATP:Pantothenate 4-Phosphotransferase (r0578), EC 2.7.1.33
   ATP + pantetheine <=> ADP + H+ + Pantetheine 4-phosphate  (cytoplasm)
   Genes: 491076.4.1074_7.peg or 491076.4.1075_7.peg or 491076.4.93_7.peg

8. (R)-4-Phosphopantothenate:L-Cysteine Ligase Ec:6.3.2.5 (r0671)
   D-4-Phosphopantothenate + CTP + L-cysteine => N-((R)-4-Phosphopantothenoyl)-L-cysteine + CMP + H+ + Diphosphate  (cytoplasm)
   Genes: 491076.4.1327.peg